A KEGG organism pathway
Organism: Bradyrhizobium sp. CCGE-LA001 (Prokaryotes > Bacteria > Alphaproteobacteria > Bradyrhizobium)
Derived from the reference map by orthology, which does not show that the pathway is active here.
Only part of this genome's gene assignments is listed here.

Genes:
- BCCGELA001_10025: DNA ligase (NAD(+)) LigA [K01972; EC 6.5.1.2]
- BCCGELA001_03665: DNA polymerase I [K02335; EC 2.7.7.7]
- BCCGELA001_10210: AAA family ATPase [K03657; EC 5.6.2.4]
- BCCGELA001_23110: ATP-dependent DNA helicase [K03657; EC 5.6.2.4]
- BCCGELA001_19670: transcription-repair coupling factor [K03723; EC 5.6.2.4]
- BCCGELA001_19775: transcription-repair coupling factor [K03723; EC 5.6.2.4]

Name of this pathway: Nucleotide excision repair - Bradyrhizobium sp. CCGE-LA001
KEGG pathway brc03420
Class: Genetic Information Processing > Replication and repair

Nucleotide excision repair (NER) is a mechanism to recognize and repair bulky DNA damage caused by compounds, environmental carcinogens, and exposure to UV-light. In humans hereditary defects in the NER pathway are linked to at least three diseases: xeroderma pigmentosum (XP), Cockayne syndrome (CS), and trichothiodystrophy (TTD). The repair of damaged DNA involves at least 30 polypeptides within two different sub-pathways of NER known as transcription-coupled repair (TCR-NER) and global genome repair (GGR-NER). TCR refers to the expedited repair of lesions located in the actively transcribed strand of genes by RNA polymerase II (RNAP II). In GGR-NER the first step of damage recognition involves XPC-hHR23B complex together with XPE complex (in prokaryotes, uvrAB complex). The following steps of GGR-NER and TCR-NER are similar.
